One subsystem of BiGGr 562_58371, a genome-scale metabolic model of Escherichia coli (genome 562.58371): 26 reactions and 21 genes.
The model file names no subsystems; reactions are grouped by the subsystem or pathway that their identifiers have in BiGG, VMH, KEGG or MetaCyc, so a group may be only a fragment of its pathway.

- (S)-dihydroorotate + H2O <-> N-carbamoyl-L-aspartate(2-) + hydron in the cytosol. dihydroorotase (EC 3.5.2.3), encoded by EBJKCNLA_01901. Rhea 24296.
- hydron + orotidine 5'-phosphate(3-) -> CO2 + uridine 5'-monophosphate(2-) in the cytosol. orotidine-5'-phosphate decarboxylase (EC 4.1.1.23), encoded by EBJKCNLA_01685. Rhea 11596.
- guanosine 5'-monophosphate(2-) + 2 hydron + NADPH(4-) -> IMP(2-) + NADP(3-) + ammonium in the cytosol. GMP reductase (EC 1.7.1.7), encoded by EBJKCNLA_02921. Rhea 17185.
- H2O + IMP(2-) <-> 5-formamido-1-(5-phospho-D-ribosyl)imidazole-4-carboxamide(2-) in the cytosol. IMP cyclohydrolase (EC 2.1.2.3, 3.5.4.10), encoded by EBJKCNLA_03554. Rhea 18445.
- (6R)-10-formyltetrahydrofolate(2-) + 5-amino-1-(5-phospho-D-ribosyl)imidazole-4-carboxamide(2-) <-> 5-formamido-1-(5-phospho-D-ribosyl)imidazole-4-carboxamide(2-) + (6S)-5,6,7,8-tetrahydrofolate(2-) in the cytosol. phosphoribosylaminoimidazolecarboxamide formyltransferase (EC 2.1.2.3), encoded by EBJKCNLA_03554. Rhea 22192.
- (6R)-10-formyltetrahydrofolate(2-) + N(1)-(5-phospho-beta-D-ribosyl)glycinamide(1-) <-> N(2)-formyl-N(1)-(5-phospho-beta-D-ribosyl)glycinamide(2-) + hydron + (6S)-5,6,7,8-tetrahydrofolate(2-) in the cytosol. phosphoribosylglycinamide formyltransferase (EC 2.1.2.2), encoded by EBJKCNLA_00290. Rhea 15053.
- ATP(4-) + N(2)-formyl-N(1)-(5-phospho-beta-D-ribosyl)glycinamide(2-) + L-glutamine + H2O -> ADP(3-) + 2-formamido-N(1)-(5-O-phosphonato-beta-D-ribosyl)acetamidine + L-glutamate(1-) + hydron + phosphate in the cytosol. phosphoribosylformylglycinamidine synthase (EC 6.3.5.3), encoded by EBJKCNLA_00225. Rhea 17129.
- ATP(4-) + glycine + 5-phospho-beta-D-ribosylaminium(1-) <-> ADP(3-) + N(1)-(5-phospho-beta-D-ribosyl)glycinamide(1-) + hydron + phosphate in the cytosol. phosphoribosylglycinamide synthase (EC 6.3.4.13), encoded by EBJKCNLA_03555. Rhea 17453.
- ATP(4-) + formate + N(1)-(5-phospho-beta-D-ribosyl)glycinamide(1-) -> ADP(3-) + N(2)-formyl-N(1)-(5-phospho-beta-D-ribosyl)glycinamide(2-) + hydron + phosphate in the cytosol. GAR transformylase-T (EC 2.1.2, 2.1.2.-), encoded by EBJKCNLA_01003. Rhea 24829.
- H2O + IMP(2-) + NAD(1-) -> hydron + NADH(2-) + 5'-xanthylate(2-) in the cytosol. IMP dehydrogenase (EC 1.1.1.205), encoded by EBJKCNLA_00280. Rhea 11708.
- ATP(4-) + L-glutamine + H2O + 5'-xanthylate(2-) -> adenosine 5'-monophosphate(2-) + L-glutamate(1-) + guanosine 5'-monophosphate(2-) + 2 hydron + diphosphate(3-) in the cytosol. GMP synthase (EC 6.3.5.2), encoded by EBJKCNLA_00281. Rhea 11680.
- N(6)-(1,2-dicarboxylatoethyl)-AMP(4-) <-> adenosine 5'-monophosphate(2-) + fumarate(2-) in the cytosol. adenylsuccinate lyase (EC 4.3.2.2), encoded by EBJKCNLA_01829. Rhea 16853.
- SAICAR(4-) <-> 5-amino-1-(5-phospho-D-ribosyl)imidazole-4-carboxamide(2-) + fumarate(2-) in the cytosol. adenylosuccinate lyase (EC 4.3.2.2), encoded by EBJKCNLA_01829. Rhea 23920.
- (S)-dihydroorotate + fumarate(2-) -> orotate + succinate(2-) in the cytosol. Fumarate dependent DHORD (EC 1.3.98.1), no gene assigned. Rhea 30059.
- orotidine 5'-phosphate(3-) + diphosphate(3-) <-> orotate + 5-O-phosphonato-alpha-D-ribofuranosyl diphosphate(5-) in the cytosol. orotate phosphoribosyltransferase (EC 2.4.2.10), encoded by EBJKCNLA_03987. Rhea 10380.
- L-glutamine + H2O + 5-O-phosphonato-alpha-D-ribofuranosyl diphosphate(5-) -> L-glutamate(1-) + diphosphate(3-) + 5-phospho-beta-D-ribosylaminium(1-) in the cytosol. glutamine phosphoribosyldiphosphate amidotransferase (EC 2.4.2.14), encoded by EBJKCNLA_00470. Rhea 14905.
- ATP(4-) + ammonium + 5'-xanthylate(2-) -> adenosine 5'-monophosphate(2-) + guanosine 5'-monophosphate(2-) + 2 hydron + diphosphate(3-) in the cytosol. GMP synthase (EC 6.3.5.2), encoded by EBJKCNLA_00281. Rhea 18301.
- L-aspartate(1-) + GTP(4-) + IMP(2-) -> N(6)-(1,2-dicarboxylatoethyl)-AMP(4-) + GDP(3-) + 2 hydron + phosphate in the cytosol. adenylosuccinate synthase (EC 6.3.4.4), encoded by EBJKCNLA_03299. Rhea 15753.
- (S)-dihydroorotate + menaquinone-8 -> menaquinol-8 + orotate in the cytosol. dihydroorotic acid (menaquinone-8), encoded by EBJKCNLA_02077. Rhea 29199.
- 5-amino-1-(5-phosphonato-D-ribosyl)imidazole-4-carboxylate <-> 5-carboxylatoamino-1-(5-O-phosphonato-D-ribosyl)imidazole(3-) in the cytosol. phosphoribosylaminoimidazole carboxylase (mutase rxn) (EC 5.4.99.18), encoded by EBJKCNLA_02494. Rhea 13193.
- (S)-dihydroorotate + ubiquinone-8 -> orotate + ubiquinol-8 in the cytosol. dihydoorotic acid dehydrogenase (quinone8), encoded by EBJKCNLA_02077. Rhea 28687.
- ATP(4-) + L-glutamine + H2O + UTP(4-) -> ADP(3-) + CTP(4-) + L-glutamate(1-) + 2 hydron + phosphate in the cytosol. CTP synthase (glutamine) (EC 6.3.4.2), encoded by EBJKCNLA_00019. Rhea 26426.
- 5-amino-1-(5-phosphonato-D-ribosyl)imidazole-4-carboxylate + L-aspartate(1-) + ATP(4-) -> SAICAR(4-) + ADP(3-) + hydron + phosphate in the cytosol. phosphoribosylaminoimidazolesuccinocarboxamide synthase (EC 6.3.2.6), encoded by EBJKCNLA_00316. Rhea 22628.
- D-ribofuranose 5-phosphate(2-) + uracil <-> H2O + pseudouridine 5'-phosphate(2-) in the cytosol. yUMP synthetase, encoded by EBJKCNLA_00621. Rhea 18337.
- ATP(4-) + pseudouridine -> ADP(3-) + hydron + pseudouridine 5'-phosphate(2-) in the cytosol. pseudouridine kinase, encoded by EBJKCNLA_00620. Rhea 22448.
- N(epsilon)-(5'-guanylyl)-N(alpha)-acetyl-L-lysine methyl ester(1-) + H2O -> guanosine 5'-monophosphate(2-) + N(alpha)-acetyl-L-lysine methyl ester(1+) in the cytosol. Purine Nucleoside Phorphoramidase, encoded by EBJKCNLA_01857. Rhea 33395.

Subsystem: Purine and Pyrimidine Biosynthesis